One subsystem of Path2Models BMID000000142421, a genome-scale metabolic model of Enterobacter aerogenes EA1509E: 17 reactions and 11 genes.
The model assigns no subsystems; reactions are grouped by the KEGG pathway of their KEGG reaction, so a group may be only a fragment of its pathway. Arrows are two-way because the pipeline did not curate directions.

1. Pyridoxamine-5'-phosphate:oxygen oxidoreductase (deaminating), EC 1.4.3.5
   H2O + pyridoxamine 5'-phosphate(1-) + dioxygen <=> NH4(+) + pyridoxal 5'-phosphate + hydrogen peroxide  (intracellular)
   Genes: ST548_p6745
   KEGG R00277

2. Pyridoxamine:oxygen oxidoreductase (deaminating), EC 1.4.3.5
   H2O + dioxygen + pyridoxaminium(1+) <=> NH4(+) + hydrogen peroxide + pyridoxal  (intracellular)
   Genes: ST548_p6745
   KEGG R01710

3. ATP:pyridoxal 5'-phosphotransferase, EC 2.7.1.35
   H(+) + pyridoxal 5'-phosphate + ADP <=> ATP + pyridoxal  (intracellular)
   Genes: ST548_p6747 or ST548_p8221
   KEGG R00174

4. Pyridoxine:oxygen oxidoreductase (deaminating), EC 1.1.3.12, 1.4.3.5
   dioxygen + pyridoxine <=> hydrogen peroxide + pyridoxal  (intracellular)
   Genes: ST548_p6745
   KEGG R01711

5. Pyridoxine:NADP+ 4-oxidoreductase, EC 1.1.1.65
   H(+) + pyridoxal + NADPH <=> pyridoxine + NADP(+)  (intracellular)
   Genes: ST548_p6745
   KEGG R01708

6. ATP:pyridoxine 5'-phosphotransferase, EC 2.7.1.-, 2.7.1.35
   H(+) + pyridoxine 5'-phosphate(2-) + ADP <=> ATP + pyridoxine  (intracellular)
   Genes: ST548_p6747 or ST548_p8221
   KEGG R01909

7. pyridoxine-5'-phosphate phosphohydrolase, EC 3.1.3.74
   H2O + pyridoxine 5'-phosphate(2-) <=> pyridoxine + phosphate  (intracellular)
   Genes: ST548_p6747 or ST548_p8221
   KEGG R01911

8. pyridoxal-5'-phosphate phosphohydrolase, EC 3.1.3.74
   pyridoxal + phosphate <=> pyridoxal 5'-phosphate + H2O  (intracellular)
   Genes: ST548_p6747 or ST548_p8221
   KEGG R00173

9. Pyridoxine 5-phosphate:oxygen oxidoreductase, EC 1.4.3.5
   dioxygen + pyridoxine 5'-phosphate(2-) <=> pyridoxal 5'-phosphate + hydrogen peroxide  (intracellular)
   Genes: ST548_p6745
   KEGG R00278

10. ATP:pyridoxal 5'-phosphotransferase, EC 2.7.1.35
   H(+) + pyridoxamine 5'-phosphate(1-) + ADP <=> ATP + pyridoxaminium(1+)  (intracellular)
   Genes: ST548_p6747 or ST548_p8221
   KEGG R02493

11. pyridoxamine-5'-phosphate phosphohydrolase, EC 3.1.3.74
   H2O + pyridoxamine 5'-phosphate(1-) <=> pyridoxaminium(1+) + phosphate  (intracellular)
   Genes: ST548_p6747 or ST548_p8221
   KEGG R02494

12. pyridoxine 5'-phosphate synthase, EC 2.6.99.2
   H(+) + 2 H2O + pyridoxine 5'-phosphate(2-) + phosphate <=> 3-ammonio-2-oxopropyl phosphate(1-) + 1-deoxy-D-xylulose 5-phosphate(2-)  (intracellular)
   Genes: ST548_p3118
   KEGG R05838

13. O-Phospho-4-hydroxy-L-threonine phospho-lyase (adding water), EC 4.2.3.1
   H2O + 4-(phosphonooxy)-L-threonine <=> 4-hydroxy-L-threonine + phosphate  (intracellular)
   Genes: ST548_p5207
   KEGG R05086

14. NAD-dependent threonine 4-phosphate dehydrogenase, EC 1.1.1.262
   2 H(+) + NADH(2-) + (2S)-2-amino-3-oxo-4-(phosphonatooxy)butanoate <=> 4-(phosphonooxy)-L-threonine + NAD(+)  (intracellular)
   Genes: ST548_p5278 or ST548_p6439 or ST548_p6890
   KEGG R05681

15. 4-phospho-D-erythronate:NAD+ 2-oxidoreductase, EC 1.1.1.290
   H(+) + NADH(2-) + (R)-3-hydroxy-2-oxo-4-(phosphonatoooxy)butanoate <=> 4-O-phosphonato-D-erythronate(3-) + NAD(+)  (intracellular)
   Genes: ST548_p8159
   KEGG R04210

16. D-erythrose 4-phosphate:NAD+ oxidoreductase, EC 1.2.1.72
   H2O + D-erythrose 4-phosphate(2-) + NAD(+) <=> 2 H(+) + NADH(2-) + 4-O-phosphonato-D-erythronate(3-)  (intracellular)
   Genes: ST548_p3670
   KEGG R01825

17. O-Phospho-4-hydroxy-L-threonine:2-oxoglutarate aminotransferase, EC 2.6.1.52
   2-oxoglutarate + 4-(phosphonooxy)-L-threonine <=> (R)-3-hydroxy-2-oxo-4-(phosphonatoooxy)butanoate + L-glutamate  (intracellular)
   Genes: ST548_p6125
   KEGG R05085

Subsystem: Vitamin B6 metabolism